Lipopolysaccharide biosynthesis in Escherichia coli KTE130
Subsystem of AGORA2 Escherichia coli KTE130, a genome-scale metabolic model of Escherichia coli KTE130, version 2.01. It holds 31 reactions and 35 genes.

- phosphate + Sucrose <-> D-Fructose + D-Glucose 1-phosphate in the cytosol. Glucosyltransferase IV, reversible (EC 2.4.1.-), encoded by WP_000810500.1.
- D-Arabinose 5-phosphate + H2O + Phosphoenolpyruvate <-> 3-Deoxy-D-manno-octulosonate 8-phosphate + phosphate in the cytosol. 3-deoxy-D-manno-octulosonic-acid 8-phosphate synthease, reversible (EC 2.5.1.55), encoded by A1YG_RS15245.
- H2O + 3-Deoxy-D-manno-octulosonate 8-phosphate -> 3-Deoxy-D-manno-2-octulosonate + phosphate in the cytosol. 3-deoxy-manno-octulosonate-8-phosphatase (EC 3.1.3.45), encoded by A1YG_RS04040.
- CTP + 3-Deoxy-D-manno-2-octulosonate -> CMP-3-deoxy-D-manno-octulosonate + Diphosphate in the cytosol. 3-deoxy-manno-octulosonate cytidylyltransferase (EC 2.7.7.38), encoded by (A1YG_RS05355 or WP_000030749.1 or A1YG_RS16575 or WP_000011603.1) or (WP_000922446.1 or A1YG_RS14025 or A1YG_RS21195).
- CMP-3-deoxy-D-manno-octulosonate + KDO-lipid IV(A) <-> CMP + H+ + KDO(2)-lipid IV(A) in the cytosol. 3-deoxy-D-manno-octulosonic acid transferase (EC 2.4.99.13), no gene assigned.
- Dodecanoyl-ACP (n-C12:0ACP) + KDO(2)-lipid IV(A) -> acyl carrier protein + KDO(2)-lipid IV(A) with laurate in the cytosol. Endotoxin Synthesis (lauroyl transferase) (EC 2.3.1.-), encoded by A1YG_RS15920 or A1YG_RS08650 or A1YG_RS11915.
- KDO(2)-lipid IV(A) with laurate + Myristoyl-ACP (n-C14:0ACP) -> acyl carrier protein + KDO(2)-lipid (A) in the cytosol. Endotoxin Synthesis (myristoyl transferase) (EC 2.3.1.-), no gene assigned.
- ADP-L-glycero-D-manno-heptose + KDO(2)-lipid (A) -> ADP + H+ + heptosyl-kdo2-lipidA in the cytosol. heptosyltransferase I (LPS core synthesis) (EC 2.4.1.-), encoded by A1YG_RS01955.
- ADP-L-glycero-D-manno-heptose + heptosyl-kdo2-lipidA -> ADP + H+ + heptosyl-heptosyl-kdo2-lipidA in the cytosol. heptosyltransferase II (LPS core synthesis) (EC 2.4.1.-), encoded by A1YG_RS01960.
- ATP + heptosyl-heptosyl-kdo2-lipidA -> ADP + H+ + phospho-heptosyl-heptosyl-kdo2-lipidA in the cytosol. LPS heptose kinase I (LPS core synthesis) (EC 2.7.1.166), encoded by A1YG_RS01910.
- ADP-L-glycero-D-manno-heptose + phospho-heptosyl-heptosyl-kdo2-lipidA -> ADP + H+ + heptosyl-phospho-heptosyl-heptosyl-kdo2-lipidA in the cytosol. heptosyltransferase III (LPS core synthesis) (EC 2.4.1.-), encoded by A1YG_RS01900.
- ATP + heptosyl-phospho-heptosyl-heptosyl-kdo2-lipidA -> ADP + H+ + phospho-heptosyl-phospho-heptosyl-heptosyl-kdo2-lipidA in the cytosol. LPS heptose kinase II (LPS core synthesis) (EC 2.7.1.167), encoded by A1YG_RS01935.
- CMP-3-deoxy-D-manno-octulosonate + phospho-heptosyl-phospho-heptosyl-heptosyl-kdo2-lipidA -> CMP + H+ + kdo-phospho-heptosyl-phospho-heptosyl-heptosyl-kdo2-lipidA in the cytosol. 3-deoxy-D-manno-octulosonic acid transferase III (LPS core biosynthesis) (EC 2.4.99.12), encoded by A1YG_RS01940.
- dTDP-L-rhamnose + kdo-phospho-heptosyl-phospho-heptosyl-heptosyl-kdo2-lipidA -> dTDP + H+ + inner core oligosaccharide lipid A (E coli) in the cytosol. rhamnosyltransferase I (LPS core biosynthesis) (EC 2.4.1.-), no gene assigned.
- inner core oligosaccharide lipid A (E coli) + UDPglucose -> glucosyl-inner core oligosaccharide lipid A + H+ + UDP in the cytosol. glucosyltransferase I (LPS core synthesis) (EC 2.4.1.-), encoded by A1YG_RS01905.
- glucosyl-inner core oligosaccharide lipid A + UDPglucose -> galactosyl-glucosyl-inner core oligosaccharide lipid A + H+ + UDP in the cytosol. galactosyltransferase I (LPS core synthesis) (EC 2.4.1.-), encoded by A1YG_RS01920.
- galactosyl-glucosyl-inner core oligosaccharide lipid A + UDPglucose -> glucosyl-galactosyl-glucosyl-inner core oligosaccharide lipid A + H+ + UDP in the cytosol. glucosyltransferase II (LPS core synthesis) (EC 2.4.1.-), encoded by A1YG_RS01915.
- glucosyl-galactosyl-glucosyl-inner core oligosaccharide lipid A + UDPglucose -> glucosyl-glucosyl-galactosyl-glucosyl-inner core oligosaccharide lipid A + H+ + UDP in the cytosol. glucosyltransferase III (LPS core synthesis) (EC 2.4.1.-), no gene assigned.
- ADP-L-glycero-D-manno-heptose + glucosyl-glucosyl-galactosyl-glucosyl-inner core oligosaccharide lipid A -> ADP + core oligosaccharide lipid A + H+ in the cytosol. heptosyltransferase IV (LPS core synthesis) (EC 2.4.1.56), encoded by A1YG_RS01945.
- CMP-3-deoxy-D-manno-octulosonate + 2,3,23-Tetrakis(beta-hydroxymyristoyl)-D-glucosaminyl-1,6-beta-D-glucosamine 1,4-bisphosphate -> CMP + H+ + KDO-lipid IV(A) in the cytosol. 3-deoxy-D-manno-octulosonic acid transferase (EC 2.4.99.12), no gene assigned.
- Sedoheptulose 7-phosphate <-> D-Glycero-D-manno-heptose 7-phosphate in the cytosol. sedoheptulose 7-phosphate isomerase (reversible) (EC 5.3.1.-), no gene assigned.
- ATP + D-Glycero-D-manno-heptose 7-phosphate -> ADP + D-Glycero-D-manno-heptose 1,7-bisphosphate + H+ in the cytosol. D-glycero-D-manno-heptose 7-phosphate kinase (EC 2.7.1.167, 2.7.7.70), no gene assigned.
- D-Glycero-D-manno-heptose 1,7-bisphosphate + H2O -> D-Glycero-D-manno-heptose 1-phosphate + phosphate in the cytosol. D-glycero-D-manno-heptose 1,7-bisphosphate phosphatase (EC 3.1.3.82, 3.1.3.83), encoded by A1YG_RS21065 or WP_001336489.1.
- ATP + D-Glycero-D-manno-heptose 1-phosphate + H+ -> ADP-D-glycero-D-manno-heptose + Diphosphate in the cytosol. D-glycero-D-manno-hepose 1-phosphate adenyltransferase (EC 2.7.1.167, 2.7.7.70), no gene assigned.
- ADP-D-glycero-D-manno-heptose -> ADP-L-glycero-D-manno-heptose in the cytosol. ADP-D-glycero-D-manno-heptose epimerase (EC 5.1.3.20), encoded by A1YG_RS01965 or WP_001309184.1.
- dTDP-4-dehydro-6-deoxy-L-mannose(2-) + H+ + NADPH <-> dTDP-L-rhamnose + NADP+ in the cytosol. dTDP-4-dehydrorhamnose reductase, reversible (EC 1.1.1.133), no gene assigned.
- H2O + UDP-3-O-(3-hydroxytetradecanoyl)-N-acetylglucosamine -> Acetate + UDP-3-O-(3-hydroxytetradecanoyl)-D-glucosamine in the cytosol. UDP-3-O-acetylglucosamine deacetylase (EC 3.5.1.108), encoded by WP_000595482.1 or A1YG_RS21580.
- (R)-3-Hydroxytetradecanoyl-[acyl-carrier protein] + UDP-3-O-(3-hydroxytetradecanoyl)-D-glucosamine -> acyl carrier protein + H+ + UDP-2,3-bis(3-hydroxytetradecanoyl)glucosamine in the cytosol. UDP-3-O-(3-hydroxymyristoyl)glucosamine acyltransferase (EC 2.3.1.191), encoded by A1YG_RS21175.
- 2,3-Bis(3-hydroxytetradecanoyl)-beta-D-glucosaminyl 1-phosphate + UDP-2,3-bis(3-hydroxytetradecanoyl)glucosamine -> H+ + Lipid A Disaccharide + UDP in the cytosol. Lipid A disaccaride synthase (EC 2.4.1.182), encoded by WP_000139654.1 or A1YG_RS21160.
- ATP + Lipid A Disaccharide -> ADP + H+ + 2,3,23-Tetrakis(beta-hydroxymyristoyl)-D-glucosaminyl-1,6-beta-D-glucosamine 1,4-bisphosphate in the cytosol. Tetraacyldisaccharide 4kinase (EC 2.7.1.130), encoded by WP_000570539.1 or A1YG_RS16590.
- H2O + UDP-2,3-bis(3-hydroxytetradecanoyl)glucosamine -> 2 H+ + 2,3-Bis(3-hydroxytetradecanoyl)-beta-D-glucosaminyl 1-phosphate + UMP in the cytosol. UDP-sugar hydrolase (EC 3.6.1.45), encoded by A1YG_RS18680.

Genes: A1YG_RS01965, WP_001309184.1, A1YG_RS15920, A1YG_RS08650, A1YG_RS11915, A1YG_RS01920, A1YG_RS01905, A1YG_RS01915, WP_000810500.1, A1YG_RS21065, WP_001336489.1, A1YG_RS01910, A1YG_RS01935, A1YG_RS01955, A1YG_RS01960, A1YG_RS01900, A1YG_RS01945, A1YG_RS05355, WP_000030749.1, A1YG_RS16575, WP_000011603.1, WP_000922446.1, A1YG_RS14025, A1YG_RS21195, A1YG_RS04040, A1YG_RS15245, WP_000139654.1, A1YG_RS21160, A1YG_RS01940, WP_000570539.1, A1YG_RS16590, A1YG_RS21175, WP_000595482.1, A1YG_RS21580, A1YG_RS18680